823.3332 (emmamglass/ProbioticsAndWomensHealth): Histidine metabolism
Organism: Parabacteroides distasonis
15 reactions and 18 genes.
The model file names no subsystems; reactions are grouped by the subsystem or pathway that their identifiers have in BiGG, VMH, KEGG or MetaCyc, so a group may be only a fragment of its pathway.
Gene identifiers with a prefix, such as pdi:BDI_3644, appear to be sequence matches in KEGG and can belong to other species.

1. 4,5-Dihydro-4-oxo-5-imidazolepropanoate hydro-lyase (rxn02085_c), EC 4.2.1.49
   4-Imidazolone-5-propanoate ⇌ Urocanate + H2O  (cytosol)
   Genes: pdi:BDI_3644

2. Imidazole acetaldehyde:NAD+ oxidoreductase (rxn32516_c), EC 1.2.1.3
   Imidazole acetaldehyde + H2O + NAD ⇌ 4-Imidazoleacetate + NADH + 2 H+  (cytosol)
   Genes: sld:T261_0279

3. Phosphoribosyladenosine Triphosphate:Pyrophosphate Phosphoribosyltransferase (rxn19213_c), EC 2.4.2.17
   ATP + PRPP → PPi + H+ + Phosphoribosyl-ATP  (cytosol)
   Genes: parc:CI960_08545

4. Phosphoribosyl-Atp Pyrophosphatase (rxn19898_c), EC 3.6.1.31
   Phosphoribosyl-ATP + H2O → Phosphoribosyl-AMP + PPi + 2 H+  (cytosol)
   Genes: pdi:BDI_2019

5. 1-(5-phospho-D-ribosyl)-AMP 1,6-hydrolase (rxn30697_c), EC 3.5.4.19
   H2O + Phosphoribosyl-AMP ⇌ phosphoribosylformiminoaicar-phosphate  (cytosol)
   Genes: pdi:BDI_2019

6. 1-(5-Phosphoribosyl)-5-[(5-Phosphoribosylamino)Methylideneamino]Imidazole-4-Carboxamide Ketol-Isomerase (rxn20608_c), EC 5.3.1.16
   phosphoribosylformiminoaicar-phosphate ⇌ phosphoribulosylformimino-AICAR-phosphate  (cytosol)
   Genes: parc:CI960_16515

7. GLUTAMIDOTRANS-RXN (rxn19830_c), EC 2.4.2.-, 4.1.3.-, 4.3.2.10
   phosphoribulosylformimino-AICAR-phosphate + L-Glutamine → D-erythro-imidazol-glycerol-phosphate + L-Glutamate + H+ + AICAR  (cytosol)
   Genes: parc:CI960_16520 or pdi:BDI_2016 or rsy:RSUY_05230

8. 5-Formiminotetrahydrofolate:L-glutamate N-formiminotransferase (rxn01641_c), EC 2.1.2.5
   5-Formiminotetrahydrofolate + L-Glutamate ⇌ N-Formimino-L-glutamate + Tetrahydrofolate  (cytosol)
   Genes: acf:AciM339_1462 or pdi:BDI_3645

9. 5-Amino-2-oxopentanoate:2-oxoglutarate aminotransferase (rxn38148_c), EC 2.6.1.9
   L-Glutamate + imidazole acetol-phosphate ⇌ 2-Oxoglutarate + L-histidinol-phosphate  (cytosol)
   Genes: pdi:BDI_0968

10. HISTIDPHOS-RXN (rxn30698_c), EC 3.1.3.15
   L-histidinol-phosphate + H2O → Phosphate + L-Histidinol  (cytosol)
   Genes: pdi:BDI_1238 or pdi:BDI_0969 or dca:Desca_2352

11. Histidinol dehydrogenase (rxn19896_c), EC 1.1.1.23
   L-Histidinol + NAD ⇌ NADH + H+ + L-Histidinal  (cytosol)
   Genes: parc:CI960_08550 or tpi:TREPR_3204

12. Histidinal dehydrogenase (rxn19892_c), EC 1.1.1.23
   L-Histidinal + H2O + NAD ⇌ L-Histidine + NADH + 2 H+  (cytosol)
   Genes: parc:CI960_08550 or tpi:TREPR_3204

13. L-Histidine Ammonia-Lyase (Urocanate-Forming) (rxn00867_c), EC 4.3.1.3
   L-Histidine → Urocanate + NH3  (cytosol)
   Genes: parc:CI960_01385

14. D-erythro-1-(Imidazol-4-yl)glycerol 3-phosphate hydro-lyase (rxn30708_c), EC 4.2.1.19
   D-erythro-imidazol-glycerol-phosphate → imidazole acetol-phosphate + H2O  (cytosol)
   Genes: pdi:BDI_0969

15. 4-imidazolone-5-propanoate amidohydrolase (rxn01642_c), EC 3.5.2.7
   H2O + 4-Imidazolone-5-propanoate → N-Formimino-L-glutamate  (cytosol)
   Genes: pdi:BDI_3646

Genes: acf:AciM339_1462, pdi:BDI_3645, parc:CI960_08550, tpi:TREPR_3204, pdi:BDI_2019, parc:CI960_16520, pdi:BDI_2016, rsy:RSUY_05230, pdi:BDI_1238, pdi:BDI_0969, dca:Desca_2352, pdi:BDI_3644, parc:CI960_16515, sld:T261_0279, pdi:BDI_0968, parc:CI960_01385, parc:CI960_08545, pdi:BDI_3646